Metabolic pathways - Blautia hydrogenotrophica (part 6 of 6)
KEGG pathway bhv01100
Organism: Blautia hydrogenotrophica (Prokaryotes > Bacteria > Clostridia > Blautia)
The steps and any description are KEGG's general ones. This genome's genes are matched to them by orthology.

[Further reactions]
Molybdoenzyme molybdenum cofactor <=> Cytidylyl molybdenum cofactor. Molybdoenzyme molybdenum cofactor + CTP <=> Cytidylyl molybdenum cofactor + Diphosphate (R11582, EC 2.7.7.76). Catalysed by molybdenum cofactor cytidylyltransferase: pucB (BLHYD_19010).
5-Oxoproline <=> L-Glutamate. ATP + 5-Oxoproline + 2 H2O <=> ADP + Orthophosphate + L-Glutamate (R00251, EC 3.5.2.9). Catalysed by 5-oxoprolinase (ATP-hydrolysing) subunit A: pxpA (BLHYD_26850).
Propanoate <=> Propanoyl-CoA. ATP + Propanoate + CoA <=> ADP + Orthophosphate + Propanoyl-CoA (R00920, EC 6.2.1.13). Catalysed by acetate---CoA ligase (ADP-forming): fcs1.
Propanoate <=> Propanoyl phosphate. ATP + Propanoate <=> ADP + Propanoyl phosphate (R01353, EC 2.7.2.1). Catalysed by acetate kinase: ackA.
D-Tagatose 6-phosphate <=> D-Tagatose 1,6-bisphosphate. D-Tagatose 6-phosphate + ATP <=> D-Tagatose 1,6-bisphosphate + ADP (R03236, EC 2.7.1.11, 2.7.1.144). Catalysed by 6-phosphofructokinase 1: pfkA_1, pfkA_2; tagatose 6-phosphate kinase: lacC_2 (BLHYD_04740); ATP-dependent phosphofructokinase / diphosphate-dependent phosphofructokinase: pfp_1, pfp_2, pfp_3, pfp_4.
D-Tagatose 1,6-bisphosphate <=> D-Glyceraldehyde 3-phosphate. D-Tagatose 1,6-bisphosphate <=> Glycerone phosphate + D-Glyceraldehyde 3-phosphate (R01069, EC 4.1.2.40). Catalysed by tagatose 1,6-diphosphate aldolase GatY/KbaY: fbaA (BLHYD_29010).
D-Tagatose 6-phosphate <=> D-Tagatose 1,6-bisphosphate. CTP + D-Tagatose 6-phosphate <=> CDP + D-Tagatose 1,6-bisphosphate (R03237, EC 2.7.1.11). Catalysed by 6-phosphofructokinase 1: pfkA_1, pfkA_2.
D-Tagatose 6-phosphate <=> D-Tagatose 1,6-bisphosphate. UTP + D-Tagatose 6-phosphate <=> UDP + D-Tagatose 1,6-bisphosphate (R03238, EC 2.7.1.11). Catalysed by 6-phosphofructokinase 1: pfkA_1, pfkA_2.
D-Tagatose 6-phosphate <=> D-Tagatose 1,6-bisphosphate. ITP + D-Tagatose 6-phosphate <=> IDP + D-Tagatose 1,6-bisphosphate (R03239, EC 2.7.1.11). Catalysed by 6-phosphofructokinase 1: pfkA_1, pfkA_2.
Glycerone <=> Glycerone phosphate. Phosphoenolpyruvate + Glycerone <=> Pyruvate + Glycerone phosphate (R01012, EC 2.7.1.121). Catalysed by phosphoenolpyruvate---glycerone phosphotransferase subunit DhaK: dhaK (BLHYD_15030); phosphoenolpyruvate---glycerone phosphotransferase subunit DhaL: dhaL (BLHYD_15040).
4-Aminobutyraldehyde <=> 4-Aminobutanoate. 4-Aminobutyraldehyde + NADP+ + H2O <=> 4-Aminobutanoate + NADPH + H+ (R01986, EC 1.2.1.3). Catalysed by aldehyde dehydrogenase (NAD+): aldH1.
4-Aminobutyraldehyde <=> 4-Aminobutanoate. 4-Aminobutyraldehyde + NAD+ + H2O <=> 4-Aminobutanoate + NADH + H+ (R02549, EC 1.2.1.3). Catalysed by aldehyde dehydrogenase (NAD+): aldH1.
Putrescine <=> N-Acetylputrescine. Acetyl-CoA + Putrescine <=> CoA + N-Acetylputrescine (R01154, EC 2.3.1.57). Catalysed by diamine N-acetyltransferase: bltD (BLHYD_30170).
3,4-Dihydroxymandelaldehyde <=> 3,4-Dihydroxyphenylethyleneglycol. 3,4-Dihydroxyphenylethyleneglycol + NAD+ <=> 3,4-Dihydroxymandelaldehyde + NADH + H+ (R04880, EC 1.1.1.1). Catalysed by alcohol dehydrogenase: mdh_1, mdh_2, gbsB; acetaldehyde dehydrogenase / alcohol dehydrogenase: adhE_1.
N-Methylhydantoin <=> N-Carbamoylsarcosine. ATP + N-Methylhydantoin + 2 H2O <=> ADP + Orthophosphate + N-Carbamoylsarcosine (R03187, EC 3.5.2.14). Catalysed by N-methylhydantoinase A: apc3 (BLHYD_10650); N-methylhydantoinase B: apc4 (BLHYD_10660).
3'-Phosphoadenylyl sulfate <=> Adenylyl sulfate. 3'-Phosphoadenylyl sulfate + H2O <=> Adenylyl sulfate + Orthophosphate (R00508, EC 3.1.3.7). Catalysed by bifunctional oligoribonuclease and PAP phosphatase NrnA: nrnA (BLHYD_13570).
Galactitol <=> Galactitol 1-phosphate. Galactitol + Protein N(pi)-phospho-L-histidine <=> Galactitol 1-phosphate + Protein histidine (R05570, EC 2.7.1.200). Catalysed by galactitol PTS system EIIA component: BLHYD_34320; galactitol PTS system EIIB component: BLHYD_34310; galactitol PTS system EIIC component: gatC_1 (BLHYD_04710), gatC_2 (BLHYD_34300).
D-Galactose <=> D-Tagatose (R13545, EC 5.3.1.4). Catalysed by L-arabinose isomerase: araA.
UDP-L-arabinose <=> UDP-L-arabinofuranose (R09009, EC 5.4.99.9). Catalysed by UDP-galactopyranose mutase: glf.
Raffinose <=> Melibiose. Raffinose + H2O <=> Melibiose + D-Fructose (R02410, EC 3.2.1.26). Catalysed by beta-fructofuranosidase: sacA.
Stachyose <=> D-Gal alpha 1->6D-Gal alpha 1->6D-Glucose. Stachyose + H2O <=> D-Gal alpha 1->6D-Gal alpha 1->6D-Glucose + D-Fructose (R03635, EC 3.2.1.26). Catalysed by beta-fructofuranosidase: sacA.
sn-Glycerol 3-phosphate <=> Glycerone phosphate. sn-Glycerol 3-phosphate + NAD+ <=> Glycerone phosphate + NADH + H+ (R00842, EC 1.1.1.94). Catalysed by glycerol-3-phosphate dehydrogenase (NAD(P)+): gpsA (BLHYD_15330).
sn-Glycerol 3-phosphate <=> Glycerone phosphate. sn-Glycerol 3-phosphate + NADP+ <=> Glycerone phosphate + NADPH + H+ (R00844, EC 1.1.1.94). Catalysed by glycerol-3-phosphate dehydrogenase (NAD(P)+): gpsA.
sn-Glycerol 3-phosphate <=> Glycerol. ATP + Glycerol <=> ADP + sn-Glycerol 3-phosphate (R00847, EC 2.7.1.30). Catalysed by glycerol kinase: glpK_1 (BLHYD_07210), glpK_2 (BLHYD_07750), glpK_3 (BLHYD_09740), glpK_4 (BLHYD_28040).
sn-Glycerol 3-phosphate <=> 1-Acyl-sn-glycerol 3-phosphate. Acyl phosphate + sn-Glycerol 3-phosphate <=> 1-Acyl-sn-glycerol 3-phosphate + Orthophosphate (R12241, EC 2.3.1.275). Catalysed by acyl phosphate:glycerol-3-phosphate acyltransferase: plsY (BLHYD_15320).
Acylglycerone phosphate <=> O-Alkylglycerone phosphate. Acylglycerone phosphate + Long-chain alcohol <=> O-Alkylglycerone phosphate + Long-chain acid anion (R04311, EC 2.5.1.26). Catalysed by alkyldihydroxyacetonephosphate synthase: BLHYD_04760.
1,2-Diacyl-sn-glycerol <=> Phosphatidate. ATP + 1,2-Diacyl-sn-glycerol <=> ADP + Phosphatidate (R02240, EC 2.7.1.107). Catalysed by diacylglycerol kinase (ATP): dagK (BLHYD_25960).
N-Acetyl-D-glucosamine 6-phosphate <=> D-Glucosamine 6-phosphate. N-Acetyl-D-glucosamine 6-phosphate + H2O <=> D-Glucosamine 6-phosphate + Acetate (R02059, EC 3.5.1.25). Catalysed by N-acetylglucosamine-6-phosphate deacetylase: nagA (BLHYD_31210).
N-Acetyl-D-glucosamine 6-phosphate <=> N-Acetyl-D-mannosamine 6-phosphate (R02087, EC 5.1.3.9). Catalysed by N-acylglucosamine-6-phosphate 2-epimerase: nanE_1 (BLHYD_05290), nanE_2 (BLHYD_31020).
CDP-diacylglycerol <=> Phosphatidylglycerophosphate. CDP-diacylglycerol + sn-Glycerol 3-phosphate <=> CMP + Phosphatidylglycerophosphate (R01801, EC 2.7.8.5). Catalysed by CDP-diacylglycerol---glycerol-3-phosphate 3-phosphatidyltransferase: pgsA (BLHYD_21170).
Cardiolipin <=> Phosphatidylglycerol. 2 Phosphatidylglycerol <=> Cardiolipin + Glycerol (R07390, EC 2.7.8.-). Catalysed by cardiolipin synthase A/B: cls (BLHYD_17590).
D-Glucose 6-phosphate <=> D-Glucose. ATP + D-Glucose <=> ADP + D-Glucose 6-phosphate (R00299, EC 2.7.1.2). Catalysed by glucokinase: glkA, glcK_1, glcK_2.
D-Glucose 6-phosphate <=> D-Fructose 6-phosphate (R00771, EC 5.3.1.9). Catalysed by glucose-6-phosphate isomerase: pgi.
Cys-Gly <=> Glycine + L-Cysteine. Cys-Gly + H2O <=> L-Cysteine + Glycine (R00899, EC 3.4.13.-). Catalysed by dipeptidase D: pepD (BLHYD_16890).
R-S-Cysteinylglycine <=> S-Substituted L-cysteine. R-S-Cysteinylglycine + H2O <=> S-Substituted L-cysteine + Glycine (R04951, EC 3.4.13.-). Catalysed by dipeptidase D: pepD.
L-Fucose <=> L-Fuculose (R03163, EC 5.3.1.25, 5.3.1.3). Catalysed by L-fucose/D-arabinose isomerase: fucI (BLHYD_13740).
L-Fuculose 1-phosphate <=> Glycerone phosphate. L-Fuculose 1-phosphate <=> Glycerone phosphate + (S)-Lactaldehyde (R02262, EC 4.1.2.17). Catalysed by L-fuculose-phosphate aldolase: drdA_2.
Nitroalkane <=> Nitrite. Ethylnitronate + Oxygen + Reduced FMN <=> Acetaldehyde + Nitrite + FMN + H2O (R00025, EC 1.13.12.16). Catalysed by nitronate monooxygenase: BLHYD_20850.
4-Hydroxy-2-oxoglutarate <=> Glyoxylate. 4-Hydroxy-2-oxoglutarate <=> Pyruvate + Glyoxylate (R00470, EC 4.1.3.42). Catalysed by 2-dehydro-3-deoxyphosphogluconate aldolase / (4S)-4-hydroxy-2-oxoglutarate aldolase: eda_1, BLHYD_18400, eda_2.
L-Asparagine <=> L-Aspartate. ATP + L-Aspartate + Ammonia <=> AMP + Diphosphate + L-Asparagine (R00483, EC 6.3.1.1). Catalysed by aspartate--ammonia ligase: asnA (BLHYD_04300).
L-Asparagine <=> L-Aspartate. L-Asparagine + H2O <=> L-Aspartate + Ammonia (R00485, EC 3.5.1.1). Catalysed by L-asparaginase: ansA_1 (BLHYD_09620), ansA_2 (BLHYD_09920).
L-Asparagine <=> L-Aspartate. ATP + L-Aspartate + L-Glutamine + H2O <=> AMP + Diphosphate + L-Asparagine + L-Glutamate (R00578, EC 6.3.5.4). Catalysed by asparagine synthase (glutamine-hydrolysing): asnB (BLHYD_18910).
ITP <=> IMP. ITP + H2O <=> IMP + Diphosphate (R00720, EC 3.6.1.66). Catalysed by XTP/dITP diphosphohydrolase: BLHYD_29830.
Ethanol <=> Acetaldehyde. Ethanol + NAD+ <=> Acetaldehyde + NADH + H+ (R00754, EC 1.1.1.1). Catalysed by alcohol dehydrogenase: mdh_1, mdh_2, gbsB; acetaldehyde dehydrogenase / alcohol dehydrogenase: adhE_1.
D-Sorbitol <=> D-Fructose. D-Sorbitol + NAD+ <=> D-Fructose + NADH + H+ (R00875, EC 1.1.1.14). Catalysed by L-iditol 2-dehydrogenase: gatD_1, yjmD_1, ydjJ_2, gutB_2.
D-Ribose <=> D-Ribose 5-phosphate. ATP + D-Ribose <=> ADP + D-Ribose 5-phosphate (R01051, EC 2.7.1.15). Catalysed by ribokinase: rbsK_1 (BLHYD_09730), rbsK_2 (BLHYD_21630), rbsK_3 (BLHYD_32760).
Butanal <=> Butanoyl-CoA. Butanal + CoA + NAD+ <=> Butanoyl-CoA + NADH + H+ (R01172, EC 1.2.1.10). Catalysed by acetaldehyde dehydrogenase / alcohol dehydrogenase: adhE_1.
Butanoylphosphate <=> Butanoyl-CoA. Butanoyl-CoA + Orthophosphate <=> CoA + Butanoylphosphate (R01174, EC 2.3.1.19). Catalysed by phosphate butyryltransferase: pta_1 (BLHYD_03310), pta_2 (BLHYD_03830), pta_4 (BLHYD_16550), pta_5 (BLHYD_17500), pta_6 (BLHYD_23740).
O-Acetyl-L-homoserine <=> L-Homocysteine. O-Acetyl-L-homoserine + Hydrogen sulfide <=> L-Homocysteine + Acetate (R01287, EC 2.5.1.49). Catalysed by O-acetylhomoserine (thiol)-lyase: BLHYD_08890, BLHYD_21030.
Cob(I)alamin <=> Cobamide coenzyme. ATP + Cob(I)alamin <=> Triphosphate + Cobamide coenzyme (R01492, EC 2.5.1.17). Catalysed by cob(I)alamin adenosyltransferase: btuR.
Deoxycytidine <=> dCMP. dCMP + H2O <=> Deoxycytidine + Orthophosphate (R01664, EC 3.1.3.5). Catalysed by 5'/3'-nucleotidase: surE.
Butanoylphosphate <=> Butanoic acid. ATP + Butanoic acid <=> ADP + Butanoylphosphate (R01688, EC 2.7.2.7). Catalysed by butyrate kinase: buk2_1 (BLHYD_03350), buk2_2 (BLHYD_03820), buk2_3 (BLHYD_16440), buk2_4 (BLHYD_17490), buk2_5 (BLHYD_23750), buk2_6 (BLHYD_24180), buk2_7 (BLHYD_31850).
(R)-S-Lactoylglutathione <=> (R)-Lactate. (R)-S-Lactoylglutathione + H2O <=> Glutathione + (R)-Lactate (R01736, EC 3.1.2.6). Catalysed by hydroxyacylglutathione hydrolase: BLHYD_11830.
2-Keto-D-gluconic acid <=> D-Gluconic acid. D-Gluconic acid + NADP+ <=> 2-Keto-D-gluconic acid + NADPH + H+ (R01739, EC 1.1.1.215). Catalysed by glyoxylate/hydroxypyruvate/2-ketogluconate reductase: ghrB_1.
O-Acetyl-L-homoserine <=> L-Homoserine. Acetyl-CoA + L-Homoserine <=> CoA + O-Acetyl-L-homoserine (R01776, EC 2.3.1.31). Catalysed by homoserine O-succinyltransferase/O-acetyltransferase: metAA.
O-Acetyl-L-homoserine <=> L-Homocysteine. O-Acetyl-L-homoserine + Thiosulfate + Thioredoxin + H+ <=> L-Homocysteine + Sulfite + Thioredoxin disulfide + Acetate (R02026). Catalysed by O-acetylhomoserine (thiol)-lyase: BLHYD_08890, BLHYD_21030.
Imidazole-4-acetaldehyde <=> Imidazole-4-acetate. Imidazole-4-acetaldehyde + NAD+ + H2O <=> Imidazole-4-acetate + NADH + H+ (R04065, EC 1.2.1.3). Catalysed by aldehyde dehydrogenase (NAD+): aldH1.
(S)-Lactaldehyde <=> Methylglyoxal. (S)-Lactaldehyde + NADP+ <=> Methylglyoxal + NADPH + H+ (R02260, EC 1.1.1.283). Catalysed by methylglyoxal/glyoxal reductase: yvgN (BLHYD_15340).
Nicotinamide-beta-riboside <=> Nicotinamide. Nicotinamide-beta-riboside + Orthophosphate <=> Nicotinamide + alpha-D-Ribose 1-phosphate (R02294, EC 2.4.2.1). Catalysed by purine-nucleoside phosphorylase: deoD_2.
Nicotinamide-beta-riboside <=> Nicotinamide D-ribonucleotide. Nicotinamide D-ribonucleotide + H2O <=> Nicotinamide-beta-riboside + Orthophosphate (R02323, EC 3.1.3.5). Catalysed by 5'/3'-nucleotidase: surE.
Nicotinamide D-ribonucleotide <=> NAD+. NAD+ + H2O <=> AMP + Nicotinamide D-ribonucleotide (R00103, EC 3.6.1.22). Catalysed by NAD+ diphosphatase: nudC.
Nicotinamide D-ribonucleotide <=> NAD+. ATP + Nicotinamide D-ribonucleotide <=> Diphosphate + NAD+ (R00137, EC 2.7.7.18). Catalysed by nicotinate-nucleotide adenylyltransferase: nadD_1.
L-Rhamnulose <=> L-Rhamnulose 1-phosphate. ATP + L-Rhamnulose <=> ADP + L-Rhamnulose 1-phosphate (R03014, EC 2.7.1.5). Catalysed by rhamnulokinase: rhaB.
L-Rhamnulose 1-phosphate <=> Glycerone phosphate. L-Rhamnulose 1-phosphate <=> Glycerone phosphate + (S)-Lactaldehyde (R02263, EC 4.1.2.19). Catalysed by rhamnulose-1-phosphate aldolase: rhaD.
Deoxycytidine <=> Deoxyuridine. Deoxycytidine + H2O <=> Deoxyuridine + Ammonia (R02485, EC 3.5.4.5). Catalysed by cytidine deaminase: cdd.
Deoxyuridine <=> dUMP. dUMP + H2O <=> Deoxyuridine + Orthophosphate (R02102, EC 3.1.3.5). Catalysed by 5'/3'-nucleotidase: surE.
Deoxyuridine <=> Uracil. Deoxyuridine + Orthophosphate <=> Uracil + 2-Deoxy-D-ribose 1-phosphate (R02484, EC 2.4.2.3, 2.4.2.1). Catalysed by uridine phosphorylase: udp; purine-nucleoside phosphorylase: deoD_2.
(R)-S-Lactoylglutathione <=> Methylglyoxal. (R)-S-Lactoylglutathione <=> Glutathione + Methylglyoxal (R02530, EC 4.4.1.5). Catalysed by lactoylglutathione lyase: gloA (BLHYD_16560).
beta-D-Fructose 6-phosphate <=> alpha-D-Glucose 6-phosphate. alpha-D-Glucose 6-phosphate <=> beta-D-Fructose 6-phosphate (R02740, EC 5.3.1.9). Catalysed by glucose-6-phosphate isomerase: pgi.
2-Deoxy-D-ribose 1-phosphate <=> 2-Deoxy-D-ribose 5-phosphate (R02749, EC 5.4.2.7). Catalysed by phosphopentomutase: deoB.
2-Deoxy-D-ribose 5-phosphate <=> D-Glyceraldehyde 3-phosphate. 2-Deoxy-D-ribose 5-phosphate <=> D-Glyceraldehyde 3-phosphate + Acetaldehyde (R01066, EC 4.1.2.4). Catalysed by deoxyribose-phosphate aldolase: deoC (BLHYD_10440).
2-Deoxy-D-ribose 5-phosphate <=> Deoxyribose. 2-Deoxy-D-ribose 5-phosphate + ADP <=> Deoxyribose + ATP (R02750, EC 2.7.1.15). Catalysed by ribokinase: rbsK_1, rbsK_2, rbsK_3.
3-Oxoacyl-[acyl-carrier protein] <=> (3R)-3-Hydroxyacyl-[acyl-carrier protein]. (3R)-3-Hydroxyacyl-[acyl-carrier protein] + NADP+ <=> 3-Oxoacyl-[acyl-carrier protein] + NADPH + H+ (R02767, EC 1.1.1.100). Catalysed by 3-oxoacyl-[acyl-carrier protein] reductase: fabG.
(3R)-3-Hydroxyacyl-[acyl-carrier protein] <=> trans-2,3-Dehydroacyl-[acyl-carrier protein]. (3R)-3-Hydroxyacyl-[acyl-carrier protein] <=> trans-2,3-Dehydroacyl-[acyl-carrier protein] + H2O (R10208, EC 4.2.1.59). Catalysed by 3-hydroxyacyl-[acyl-carrier-protein] dehydratase: fabZ.
UDP-N-acetylmuramoyl-L-alanine <=> UDP-N-acetylmuramoyl-L-alanyl-D-glutamate. ATP + UDP-N-acetylmuramoyl-L-alanine + D-Glutamate <=> ADP + Orthophosphate + UDP-N-acetylmuramoyl-L-alanyl-D-glutamate (R02783, EC 6.3.2.9). Catalysed by UDP-N-acetylmuramoylalanine--D-glutamate ligase: murD (BLHYD_27800).
UDP-N-acetylmuramoyl-L-alanyl-gamma-D-glutamyl-L-lysine <=> UDPMurNAc(oyl-L-Ala-D-gamma-Glu-L-Lys-D-Ala-D-Ala). ATP + UDP-N-acetylmuramoyl-L-alanyl-gamma-D-glutamyl-L-lysine + D-Alanyl-D-alanine <=> ADP + Orthophosphate + UDPMurNAc(oyl-L-Ala-D-gamma-Glu-L-Lys-D-Ala-D-Ala) (R04573, EC 6.3.2.10). Catalysed by UDP-N-acetylmuramoyl-tripeptide--D-alanyl-D-alanine ligase: murF.
UDPMurNAc(oyl-L-Ala-D-gamma-Glu-L-Lys-D-Ala-D-Ala) <=> MurAc(oyl-L-Ala-D-gamma-Glu-L-Lys-D-Ala-D-Ala)-diphospho-undecaprenol. UDPMurNAc(oyl-L-Ala-D-gamma-Glu-L-Lys-D-Ala-D-Ala) + di-trans,poly-cis-Undecaprenyl phosphate <=> UMP + MurAc(oyl-L-Ala-D-gamma-Glu-L-Lys-D-Ala-D-Ala)-diphospho-undecaprenol (R05629, EC 2.7.8.13). Catalysed by phospho-N-acetylmuramoyl-pentapeptide-transferase: mraY.
MurAc(oyl-L-Ala-D-gamma-Glu-L-Lys-D-Ala-D-Ala)-diphospho-undecaprenol <=> Undecaprenyl-diphospho-N-acetylmuramoyl-(N-acetylglucosamine)-L-alanyl-gamma-D-glutamyl-L-lysyl-D-alanyl-D-alanine. MurAc(oyl-L-Ala-D-gamma-Glu-L-Lys-D-Ala-D-Ala)-diphospho-undecaprenol + UDP-N-acetyl-alpha-D-glucosamine <=> Undecaprenyl-diphospho-N-acetylmuramoyl-(N-acetylglucosamine)-L-alanyl-gamma-D-glutamyl-L-lysyl-D-alanyl-D-alanine + UDP (R05662, EC 2.4.1.227). Catalysed by UDP-N-acetylglucosamine--N-acetylmuramyl-(pentapeptide) pyrophosphoryl-undecaprenol N-acetylglucosamine transferase: murG.
Undecaprenyl-diphospho-N-acetylmuramoyl-(N-acetylglucosamine)-L-alanyl-gamma-D-glutamyl-L-lysyl-D-alanyl-D-alanine <=> Undecaprenyl-diphospho-N-acetylmuramoyl-(N-acetylglucosamine)-L-alanyl-D-isoglutaminyl-L-lysyl-D-alanyl-D-alanine. ATP + Undecaprenyl-diphospho-N-acetylmuramoyl-(N-acetylglucosamine)-L-alanyl-gamma-D-glutamyl-L-lysyl-D-alanyl-D-alanine + Ammonia <=> ADP + Orthophosphate + Undecaprenyl-diphospho-N-acetylmuramoyl-(N-acetylglucosamine)-L-alanyl-D-isoglutaminyl-L-lysyl-D-alanyl-D-alanine (R05030, EC 6.3.5.13). Catalysed by lipid II isoglutaminyl synthase (glutamine-hydrolysing): gatD_2 (BLHYD_10600); lipid II isoglutaminyl synthase (glutamine-hydrolysing): murT (BLHYD_10590).
XTP <=> Xanthosine 5'-phosphate. XTP + H2O <=> Xanthosine 5'-phosphate + Diphosphate (R02720, EC 3.6.1.66). Catalysed by XTP/dITP diphosphohydrolase: BLHYD_29830.
Pantetheine <=> Pantetheine 4'-phosphate. ATP + Pantetheine <=> ADP + Pantetheine 4'-phosphate (R02971, EC 2.7.1.33). Catalysed by type III pantothenate kinase: coaX.
UDP-N-acetylmuramoyl-L-alanine <=> UDP-N-acetylmuramate. ATP + UDP-N-acetylmuramate + L-Alanine <=> ADP + Orthophosphate + UDP-N-acetylmuramoyl-L-alanine (R03193, EC 6.3.2.8). Catalysed by UDP-N-acetylmuramate--alanine ligase: murC (BLHYD_30710).
4-Trimethylammoniobutanal <=> 4-Trimethylammoniobutanoate. 4-Trimethylammoniobutanal + NAD+ + H2O <=> 4-Trimethylammoniobutanoate + NADH + H+ (R03283, EC 1.2.1.3). Catalysed by aldehyde dehydrogenase (NAD+): aldH1.
2-Carboxy-2,5-dihydro-5-oxofuran-2-acetate <=> 2-Oxo-2,3-dihydrofuran-5-acetate. 2-Carboxy-2,5-dihydro-5-oxofuran-2-acetate <=> 2-Oxo-2,3-dihydrofuran-5-acetate + CO2 (R03470, EC 4.1.1.44). Catalysed by 4-carboxymuconolactone decarboxylase: BLHYD_09390.
3'-AMP <=> Adenosine. 3'-AMP + H2O <=> Adenosine + Orthophosphate (R01562, EC 3.1.3.6). Catalysed by 5'/3'-nucleotidase: surE.
3'-UMP <=> Uridine. 3'-UMP + H2O <=> Uridine + Orthophosphate (R01877, EC 3.1.3.6). Catalysed by 5'/3'-nucleotidase: surE.
Carbamate <=> Carbamoyl phosphate. ATP + Carbamate <=> ADP + Carbamoyl phosphate (R01395, EC 2.7.2.2, 6.3.5.5). Catalysed by carbamate kinase: arcC1; carbamoyl-phosphate synthase large subunit: carB_1, carB_2; carbamoyl-phosphate synthase small subunit: carA.
D-Allose <=> D-Allose 6-phosphate. ATP + D-Allose <=> ADP + D-Allose 6-phosphate (R03576, EC 2.7.1.55). Catalysed by allose kinase: alsK (BLHYD_32490).
D-Allose 6-phosphate <=> D-Allulose 6-phosphate (R09030, EC 5.3.1.6). Catalysed by ribose 5-phosphate isomerase B: ywlF.
Glutaminyl-tRNA <=> L-Glutamine. ATP + L-Glutamine + tRNA(Gln) <=> AMP + Diphosphate + Glutaminyl-tRNA (R03652, EC 6.1.1.18). Catalysed by glutaminyl-tRNA synthetase: glnS (BLHYD_10910).
Phylloquinone <=> Phylloquinol. Phylloquinone + NADH + H+ <=> Phylloquinol + NAD+ (R03816, EC 1.6.5.2). Catalysed by NAD(P)H dehydrogenase (quinone): BLHYD_18330.
3'-CMP <=> Cytidine. 3'-CMP + H2O <=> Cytidine + Orthophosphate (R02370, EC 3.1.3.6). Catalysed by 5'/3'-nucleotidase: surE.
2-Aminoethylphosphonate <=> Phosphonoacetaldehyde. 2-Aminoethylphosphonate + Pyruvate <=> Phosphonoacetaldehyde + L-Alanine (R04152, EC 2.6.1.37). Catalysed by 2-aminoethylphosphonate-pyruvate transaminase: phnW_1 (BLHYD_07740), phnW_2 (BLHYD_27410), phnW_3 (BLHYD_29910).
Phenylpropanoate <=> trans-Cinnamate. Phenylpropanoate + NAD+ <=> trans-Cinnamate + NADH + H+ (R02252, EC 1.3.1.31). Catalysed by 2-enoate reductase: fldZ (BLHYD_03000).
5-Hydroxyindoleacetaldehyde <=> 5-Hydroxyindoleacetate. 5-Hydroxyindoleacetaldehyde + NAD+ + H2O <=> 5-Hydroxyindoleacetate + H+ + NADH (R04903, EC 1.2.1.3). Catalysed by aldehyde dehydrogenase (NAD+): aldH1.
Selenohomocysteine <=> L-Selenomethionine. Selenohomocysteine + 5-Methyltetrahydropteroyltri-L-glutamate <=> L-Selenomethionine + Tetrahydropteroyltri-L-glutamate (R09365, EC 2.1.1.13). Catalysed by 5-methyltetrahydrofolate--homocysteine methyltransferase: yitJ_2.
L-Selenomethionine <=> Selenomethionyl-tRNA(Met). ATP + L-Selenomethionine + tRNA(Met) <=> AMP + Diphosphate + Selenomethionyl-tRNA(Met) (R04773, EC 6.1.1.10). Catalysed by methionyl-tRNA synthetase: metG (BLHYD_30940).
Guanosine 3'-phosphate <=> Guanosine. Guanosine 3'-phosphate + H2O <=> Guanosine + Orthophosphate (R02148, EC 3.1.3.6). Catalysed by 5'/3'-nucleotidase: surE.
trans-3-Chloroacrylic acid <=> trans-3-Chloroallyl aldehyde. trans-3-Chloroallyl aldehyde + H2O <=> trans-3-Chloroacrylic acid + 2 H+ (R05237, EC 1.2.1.3). Catalysed by aldehyde dehydrogenase (NAD+): aldH1.
trans-3-Chloroallyl aldehyde <=> trans-3-Chloro-2-propene-1-ol. trans-3-Chloro-2-propene-1-ol + NAD+ <=> trans-3-Chloroallyl aldehyde + NADH + H+ (R05233, EC 1.1.1.1). Catalysed by alcohol dehydrogenase: mdh_1, mdh_2, gbsB; acetaldehyde dehydrogenase / alcohol dehydrogenase: adhE_1.
cis-3-Chloroacrylic acid <=> cis-3-Chloroallyl aldehyde. cis-3-Chloroallyl aldehyde + H2O <=> cis-3-Chloroacrylic acid + 2 H+ (R05238, EC 1.2.1.3). Catalysed by aldehyde dehydrogenase (NAD+): aldH1.
cis-3-Chloroallyl aldehyde <=> cis-3-Chloro-2-propene-1-ol. cis-3-Chloro-2-propene-1-ol + NAD+ <=> cis-3-Chloroallyl aldehyde + NADH + H+ (R05234, EC 1.1.1.1). Catalysed by alcohol dehydrogenase: mdh_1, mdh_2, gbsB; acetaldehyde dehydrogenase / alcohol dehydrogenase: adhE_1.
Chloroacetic acid <=> Chloroacetaldehyde. Chloroacetaldehyde + NAD+ + H2O <=> Chloroacetic acid + NADH + H+ (R05286, EC 1.2.1.3). Catalysed by aldehyde dehydrogenase (NAD+): aldH1.
Chloroacetic acid <=> Glycolate. Chloroacetic acid + H2O <=> Glycolate + Hydrochloric acid (R05287, EC 3.8.1.2). Catalysed by 2-haloacid dehalogenase: BLHYD_18360.
Cobalt-precorrin 3 <=> Cobalt-precorrin 4. Cobalt-precorrin 3 + S-Adenosyl-L-methionine <=> Cobalt-precorrin 4 + S-Adenosyl-L-homocysteine (R05809, EC 2.1.1.131). Catalysed by precorrin-3B C17-methyltransferase / cobalt-factor III methyltransferase: cbiH.
L-Allothreonine <=> Glycine. L-Allothreonine <=> Glycine + Acetaldehyde (R06171, EC 4.1.2.48). Catalysed by threonine aldolase: ltaE.
(R)-Lipoate <=> Lipoyl-AMP. ATP + (R)-Lipoate <=> Diphosphate + Lipoyl-AMP (R07770, EC 6.3.1.20). Catalysed by lipoate---protein ligase: lplA, lplJ.
Propan-2-ol <=> Acetone. Propan-2-ol + NAD+ <=> Acetone + NADH + H+ (R10703, EC 1.1.1.-). Catalysed by alcohol dehydrogenase: adh (BLHYD_10550).
(S)-2-Aminobutanoate <=> 2-Oxobutanoate. (S)-2-Aminobutanoate + 2-Oxoglutarate <=> 2-Oxobutanoate + L-Glutamate (R10991, EC 2.6.1.42). Catalysed by branched-chain amino acid aminotransferase: ilvE_1, ilvE_2.
(R)-Lipoate <=> Enzyme N6-(lipoyl)lysine. ATP + (R)-Lipoate + [Lipoyl-carrier protein]-L-lysine <=> Protein N6-(lipoyl)lysine + AMP + Diphosphate (R11143, EC 6.3.1.20). Catalysed by lipoate---protein ligase: lplA, lplJ.
Isomaltose <=> D-Glucose. Isomaltose + H2O <=> alpha-D-Glucose + D-Glucose (R01718, EC 3.2.1.10). Catalysed by oligo-1,6-glucosidase: malL_1, malL_2.
Acyl-[acyl-carrier protein] <=> Acyl phosphate. Acyl-[acyl-carrier protein] + Orthophosphate <=> Acyl phosphate + Acyl-carrier protein (R12240, EC 2.3.1.274). Catalysed by phosphate acyltransferase: plsX (BLHYD_14970).
(R)-Lipoate <=> Lipoylprotein. ATP + (R)-Lipoate + Glycine cleavage system H <=> Lipoylprotein + AMP + Diphosphate (R12433, EC 6.3.1.20). Catalysed by lipoate---protein ligase: lplA, lplJ.
Dihydrolipoate <=> Dihydrolipoyl-AMP. ATP + Dihydrolipoate <=> Dihydrolipoyl-AMP + Diphosphate (R12434). Catalysed by lipoate---protein ligase: lplA, lplJ.
Acyl-[acyl-carrier protein] + Malonyl-[acyl-carrier protein] <=> 3-Oxoacyl-[acyl-carrier protein] + CO2 + Acyl-carrier protein (R02768, EC 2.3.1.179). Catalysed by 3-oxoacyl-[acyl-carrier-protein] synthase II: fabF.

[Other genes on the map]
atpB (BLHYD_02600): ATP synthase subunit a [K02108]
atpF (BLHYD_02620): ATP synthase subunit b, sodium ion specific [K02109]
atpE_1 (BLHYD_02610): ATP synthase subunit c, sodium ion specific [K02110]
atpA (BLHYD_02640): ATP synthase subunit alpha [K02111; EC 7.1.2.2, 7.2.2.1]
atpD (BLHYD_02660): ATP synthase subunit beta [K02112; EC 7.1.2.2, 7.2.2.1]
atpH (BLHYD_02630): ATP synthase subunit delta [K02113]
atpC (BLHYD_02670): ATP synthase epsilon chain [K02114]
atpG (BLHYD_02650): ATP synthase gamma chain [K02115]
ntpA (BLHYD_03280): V-type sodium ATPase catalytic subunit A [K02117; EC 7.1.2.2, 7.2.2.1]
ntpB (BLHYD_03290): V-type sodium ATPase subunit B [K02118]
ntpC (BLHYD_03260): V-type sodium ATPase subunit C [K02119]
ntpD (BLHYD_03300): V-type sodium ATPase subunit D [K02120]
atpE_2 (BLHYD_03250): V-type proton ATPase subunit E [K02121]
ntpG (BLHYD_03270): V-type sodium ATPase subunit G [K02122]
BLHYD_03230: hypothetical protein [K02123]
ntpK (BLHYD_03240): V-type sodium ATPase subunit K [K02124]
rbsD_2 (BLHYD_32740): D-ribose pyranase [K02431; EC 5.1.3.29]
gamA (BLHYD_06610): putative glucosamine-6-phosphate deaminase 2 [K02564; EC 3.5.99.6]
pbpA (BLHYD_17050): Penicillin-binding protein A [K05364]
mrcA (BLHYD_06690): Penicillin-binding protein 1A [K05366; EC 2.4.99.28, 3.4.16.4]
BLHYD_05140: hypothetical protein [K07258; EC 3.4.16.4]
BLHYD_16290: hypothetical protein [K07258; EC 3.4.16.4]
BLHYD_17520: hypothetical protein [K07258; EC 3.4.16.4]
dacF (BLHYD_17580): D-alanyl-D-alanine carboxypeptidase DacF [K07258; EC 3.4.16.4]
BLHYD_28200: hypothetical protein [K07258; EC 3.4.16.4]
BLHYD_28210: hypothetical protein [K07258; EC 3.4.16.4]
BLHYD_30890: hypothetical protein [K07258; EC 3.4.16.4]
BLHYD_34110: hypothetical protein [K07258; EC 3.4.16.4]
yodJ (BLHYD_00470): Putative carboxypeptidase YodJ [K07260; EC 3.4.17.14]
BLHYD_12820: hypothetical protein [K07260; EC 3.4.17.14]
spoVD_1 (BLHYD_27820): Stage V sporulation protein D [K08384]
spoVD_2 (BLHYD_27830): Stage V sporulation protein D [K08384]
yihS (BLHYD_16310): Sulfoquinovose isomerase [K18479; EC 5.3.1.31]
BLHYD_03950: hypothetical protein [K25007]
rsxC_1 (BLHYD_03940): Ion-translocating oxidoreductase complex subunit C [K25008; EC 7.-.-.-]

[Modules complete in this genome]
Lysine biosynthesis, DAP dehydrogenase pathway, aspartate => lysine (M00526)
Lysine biosynthesis, DAP aminotransferase pathway, aspartate => lysine (M00527)
Valine/isoleucine biosynthesis, pyruvate => valine / 2-oxobutanoate => isoleucine (M00019)
Cysteine biosynthesis, serine => cysteine (M00021)
Phenylalanine biosynthesis, chorismate => phenylpyruvate => phenylalanine (M00024)
Tyrosine biosynthesis, chorismate => HPP => tyrosine (M00025)
C10-C20 isoprenoid biosynthesis, bacteria (M00364)
Ornithine biosynthesis, glutamate => ornithine (M00028)
De novo pyrimidine biosynthesis, glutamine (+ PRPP) => UMP (M00051)
Glucuronate degradation, glucuronate => pyruvate + glyceraldehyde-3P (M00061)
C1-unit interconversion, prokaryotes (M00140)
Citrate cycle, first carbon oxidation, oxaloacetate => 2-oxoglutarate (M00010)
Glycolysis, core module involving three-carbon compounds (M00002)
Gluconeogenesis, oxaloacetate => fructose-6P (M00003)
PRPP biosynthesis, ribose-5P => PRPP (M00005)
Glycolysis (Embden-Meyerhof pathway), glucose => pyruvate (M00001)
Pentose phosphate pathway, non-oxidative phase, fructose-6P => ribose-5P (M00007)
Proline biosynthesis, glutamate => proline (M00015)
Coenzyme A biosynthesis, pantothenate => CoA (M00120)
Cobalamin biosynthesis, cobyrinate a,c-diamide => cobalamin (M00122)
C5 isoprenoid biosynthesis, non-mevalonate pathway (M00096)
Glycine cleavage system (M00621)
Galactose degradation, Leloir pathway, galactose => alpha-D-glucose-1P (M00632)
UDP-Gal biosynthesis, Gal => UDP-Gal (M00554)
Isoleucine biosynthesis, threonine => 2-oxobutanoate => isoleucine (M00570)
Galacturonate degradation, bacteria, galacturonate => pyruvate + glyceraldehyde-3P (M00631)
F-type ATPase, prokaryotes and chloroplasts (M00157)
Phosphate acetyltransferase-acetate kinase pathway, acetyl-CoA => acetate (M00579)
Leucine biosynthesis, 2-oxoisovalerate => 2-oxoisocaproate (M00432)
Fatty acid biosynthesis, elongation (M00083)
Pyruvate oxidation, pyruvate => acetyl-CoA (M00307)
Arginine biosynthesis, ornithine => arginine (M00844)
Glycogen degradation, glycogen => glucose-6P (M00855)
dTDP-L-Rha biosynthesis, Glc-1P => dTDP-L-Rha (M00793)
Glycogen biosynthesis, glucose-1P => glycogen/starch (M00854)
UDP-GlcNAc biosynthesis, prokaryotes, Fru-6P => UDP-GlcNAc (M00909)
Thiamine salvage pathway, HMP/HET => TMP (M00899)
UDP-MurNAc biosynthesis, Fru-6P => UDP-MurNAc (M00995)
UDP-ManNAcA biosynthesis, UDP-GlcNAc => UDP-ManNAcA (M01014)
UDP-Galf biosynthesis, UDP-Glc => UDP-Galf (M01004)

[Related pathways]
Glycolysis / Gluconeogenesis; Citrate cycle (TCA cycle); Pentose phosphate pathway; Pentose and glucuronate interconversions; Fructose and mannose metabolism; Galactose metabolism; Ascorbate and aldarate metabolism; Fatty acid biosynthesis; Fatty acid degradation; Secondary bile acid biosynthesis; Ubiquinone and other terpenoid-quinone biosynthesis; Oxidative phosphorylation; Arginine biosynthesis; Purine metabolism; Pyrimidine metabolism; Alanine, aspartate and glutamate metabolism; Glycine, serine and threonine metabolism; Monobactam biosynthesis; Cysteine and methionine metabolism; Valine, leucine and isoleucine degradation; Valine, leucine and isoleucine biosynthesis; Lysine biosynthesis; Lysine degradation; Penicillin and cephalosporin biosynthesis; Arginine and proline metabolism; Carbapenem biosynthesis; Histidine metabolism; Tyrosine metabolism; Phenylalanine metabolism; Benzoate degradation; Tryptophan metabolism; Phenylalanine, tyrosine and tryptophan biosynthesis; Novobiocin biosynthesis; beta-Alanine metabolism; Taurine and hypotaurine metabolism; Phosphonate and phosphinate metabolism; Selenocompound metabolism; Cyanoamino acid metabolism; D-Amino acid metabolism; Glutathione metabolism; Starch and sucrose metabolism; Amino sugar and nucleotide sugar metabolism; Streptomycin biosynthesis; Polyketide sugar unit biosynthesis; Acarbose and validamycin biosynthesis; Lipopolysaccharide biosynthesis; O-Antigen nucleotide sugar biosynthesis; Exopolysaccharide biosynthesis; Peptidoglycan biosynthesis; Teichoic acid biosynthesis; Glycerolipid metabolism; Glycerophospholipid metabolism; Pyruvate metabolism; Chloroalkane and chloroalkene degradation; Naphthalene degradation; Aminobenzoate degradation; Glyoxylate and dicarboxylate metabolism; Nitrotoluene degradation; Propanoate metabolism; Styrene degradation; Butanoate metabolism; C5-Branched dibasic acid metabolism; One carbon pool by folate; Methane metabolism; Carbon fixation by Calvin cycle; Other carbon fixation pathways; Thiamine metabolism; Riboflavin metabolism; Vitamin B6 metabolism; Nicotinate and nicotinamide metabolism; Pantothenate and CoA biosynthesis; Biotin metabolism; Lipoic acid metabolism; Folate biosynthesis; Porphyrin metabolism; Terpenoid backbone biosynthesis; Nitrogen metabolism; Sulfur metabolism; Degradation of flavonoids
